bg11-EX_photon_e:478.046-control_7h_30Context_Model (extrevaro/e-merlin): Sulfolipid Biosynthesis
Organism: an organism or community that the file does not name
10 reactions and 2 genes.
The model file names no subsystems; reactions are grouped by the subsystem or pathway that their identifiers have in BiGG, VMH, KEGG or MetaCyc, so a group may be only a fragment of its pathway.

- H+ + UDPglucose + Sulfite → H2O + UDP-6-sulfoquinovose in the cytosol. UDP-6-sulfo-6-deoxyglucose sulfohydrolase (EC 3.13.1.1), encoded by SGL_RS04850.
- H2O + 1,2-Diacyl-sn-glycerol (dihexadecanoyl, n-C16:0) + UDP-6-sulfoquinovose → H+ + UDP C9H11N2O12P2 + Sulfoquinovosyldiacylglycerol (n-C16 0) in the cytosol. Sulfoquinovosyltransferase  (n-C16 0), encoded by SGL_RS12975.
- H2O + 1,2-Diacyl-sn-glycerol (dihexadec-9-enoyl, n-C16:1) + UDP-6-sulfoquinovose → H+ + UDP C9H11N2O12P2 + Sulfoquinovosyldiacylglycerol (n-C16 1) in the cytosol. Sulfoquinovosyltransferase  (n-C16 1), encoded by SGL_RS12975.
- H2O + 1,2-Diacyl-sn-glycerol (dioctadec-6-9-12-trienoyl, n-C18 3) + UDP-6-sulfoquinovose → H+ + UDP C9H11N2O12P2 + Sulfoquinovosyldiacylglycerol (n-C18 3) in the cytosol. Sulfoquinovosyltransferase  (n-C18 3), encoded by SGL_RS12975.
- H2O + 1,2-Diacyl-sn-glycerol (dioctadecanoyl, n-C18:0) + UDP-6-sulfoquinovose → H+ + UDP C9H11N2O12P2 + Sulfoquinovosyldiacylglycerol (n-C18 0) in the cytosol. Sulfoquinovosyltransferase  (n-C18 0), encoded by SGL_RS12975.
- H2O + 1,2-Diacyl-sn-glycerol (dioctadec-11-enoyl, n-C18:1) + UDP-6-sulfoquinovose → H+ + UDP C9H11N2O12P2 + Sulfoquinovosyldiacylglycerol (n-C18 1) in the cytosol. Sulfoquinovosyltransferase  (n-C18 1), encoded by SGL_RS12975.
- H2O + 1,2-Diacyl-sn-glycerol (dioctadec-9-enoyl, n-C18 1) + UDP-6-sulfoquinovose → H+ + UDP C9H11N2O12P2 + Sulfoquinovosyldiacylglycerol (n-C18 1) in the cytosol. Sulfoquinovosyltransferase  (n-C18 1), encoded by SGL_RS12975.
- H2O + 1,2-Diacyl-sn-glycerol (dioctadec-9-12-dienoyl, n-C18 2) + UDP-6-sulfoquinovose → H+ + UDP C9H11N2O12P2 + Sulfoquinovosyldiacylglycerol (n-C18 2) in the cytosol. Sulfoquinovosyltransferase  (n-C18 2), encoded by SGL_RS12975.
- H2O + 1,2-Diacyl-sn-glycerol (dioctadec-9-12-15-trienoyl, n-C18 3) + UDP-6-sulfoquinovose → H+ + UDP C9H11N2O12P2 + Sulfoquinovosyldiacylglycerol (n-C18 3) in the cytosol. Sulfoquinovosyltransferase  (n-C18 3), encoded by SGL_RS12975.
- H2O + 1,2-Diacyl-sn-glycerol (dioctadec-6-9-12-15-tetraenoyl, n-C18 4) + UDP-6-sulfoquinovose → H+ + UDP C9H11N2O12P2 + Sulfoquinovosyldiacylglycerol (n-C18 4) in the cytosol. Sulfoquinovosyltransferase  (n-C18 4), encoded by SGL_RS12975.

Genes: SGL_RS12975, SGL_RS04850